Methane metabolism in an organism or community that the file does not name
Subsystem of 1496.5988.PATRIC.KEGGprot.bhi (csbl/cdifficile_diet_interactions), a genome-scale metabolic model of an organism or community that the file does not name. It holds 15 reactions and 29 genes.
The model file names no subsystems; reactions are grouped by the subsystem or pathway that their identifiers have in BiGG, VMH, KEGG or MetaCyc, so a group may be only a fragment of its pathway.
Gene identifiers with a prefix, such as mfv:Mfer_0319, appear to be sequence matches in KEGG and can belong to other species.

- 7,8-didemethyl-8-hydroxy-5-deazariboflavin + lactyl-(2)-diphospho-(5')-guanosine -> 10-[(2S,3S,4R)-5-{[(1S)-1-carboxylatoethyl phosphonato]oxy}-2,3,4-trihydroxypentyl]-8-hydroxy- 2,4-dioxo-2H,3H,4H,10H-pyrimido[4,5-b]quinolin-3-ide + GMP + H+ in the cytosol. (2S)-Lactyl-2-Diphospho-5'-Guanosine:7,8-Didemethyl-8-Hydroxy-5-Deazariboflavin Lactylphosphotransferase (EC 2.7.8.28), encoded by mfv:Mfer_0319.
- L-Glutamate + GTP + 10-[(2S,3S,4R)-5-{[(1S)-1-carboxylatoethyl phosphonato]oxy}-2,3,4-trihydroxypentyl]-8-hydroxy- 2,4-dioxo-2H,3H,4H,10H-pyrimido[4,5-b]quinolin-3-ide -> Coenzyme F420-1 + Phosphate + GDP + H+ in the cytosol. L-glutamate:coenzyme F420-0 ligase (GDP-forming) (EC 6.3.2.31), encoded by kbs:EPA93_18905 or mst:Msp_1402 or rxy:Rxyl_0973.
- Coenzyme F420-1 + L-Glutamate + GTP -> Coenzyme F420 + Phosphate + GDP + H+ in the cytosol. L-glutamate:coenzyme F420-1 ligase (GDP-forming) (EC 6.3.2.34), encoded by kbs:EPA93_18905 or mst:Msp_1402 or rxy:Rxyl_0973.
- D-arabino-6-Phospho-hex-3-ulose <-> D-fructose-6-phosphate in the cytosol. D-Arabino-Hex-3-Ulose-6-Phosphate Isomerase (EC 5.3.1.27), encoded by ast:Asulf_00165 or mfv:Mfer_1158.
- H2O + D-fructose-1,6-bisphosphate <-> Phosphate + D-fructose-6-phosphate in the cytosol. Fructose-1,6-Bisphosphatase, Putative / D-Fructose-1,6-Bisphosphate 1-Phosphohydrolase, Putative / Fbpase, Putative (EC 3.1.3.11), encoded by cdf:CD630_11910.
- ATP + D-fructose-6-phosphate <-> ADP + H+ + D-fructose-1,6-bisphosphate in the cytosol. Phosphofructokinase (EC 2.7.1.11), encoded by cdf:CD630_31100 or cdf:CD630_33950 or pdc:CDIF630_03359.
- Glycerone-phosphate + Glyceraldehyde3-phosphate <-> D-fructose-1,6-bisphosphate in the cytosol. Fructose-Bisphosphate Aldolase, Putative (EC 4.1.2.13), encoded by cdc:CD196_0388 or cdc:CD196_2932.
- Formylmethanofuran + H2O <-> Methanofuran + Formate in the cytosol. rxn07849 (EC 1.2.99.5), encoded by pdc:CDIF630_00293 or dfl:DFE_1350 or dth:DICTH_1969.
- NADP + Formate -> NADPH + CO2 in the cytosol. Formate dehydrogenase (NADP+) (EC 1.17.1.10, 1.2.1.43), encoded by chy:CHY_0733 or psel:GM415_12865.
- CO2 + 3 H+ + Reducedferredoxin <-> CO + H2O + Oxidizedferredoxin in the cytosol. carbon-monoxide,water:ferredoxin oxidoreductase (EC 1.2.7.4), encoded by cdf:CD630_01740 or cdf:CD630_01750 or dhy:DESAM_22496 or tfr:BR63_06570 or cdf:CD630_07160.
- 5-Methyl-H4MPT + CoA + CO -> Acetyl-CoA + H+ + H4MPT in the cytosol. Carbon Monoxide Dehydrogenase/Acetyl-Coa Synthase (Codh/Acs) (EC 1.2.7.4, 1.2.99.2, 2.1.1.-), encoded by cdf:CD630_07260 or cdf:CD630_07250.
- H4MPT + L-Serine <-> 5,10-Methylenetetrahydromethanopterin + H2O + Glycine in the cytosol. 5,10-methylenetetrahydromethanopterin:glycine hydroxymethyltransferase (EC 2.1.2.-, 2.1.2.1), encoded by cdf:CD630_27260 or cdf:CD630_28340.
- CoM-S-S-CoB + Dihydromethanophenazine <-> HTP + Methanophenazine + CoM in the cytosol. Coenzyme B:coenzyme M:methanophenazine oxidoreductase (EC 1.8.98.1), encoded by mhaz:BHR79_08975.
- (CH3)2NH + CoM <-> Methanamine + Methyl CoM in the cytosol. dimethylamine:5-hydroxybenzimidazolylcobamide Co-methyltransferase (EC 2.1.1.249), encoded by psor:RSJ16_09065.
- L-Glutamate + Methanamine <-> N-Methyl-L-glutamate + NH3 in the cytosol. Methylamine:L-glutamate N-methyltransferase (EC 2.1.1.21), encoded by pdc:CDIF630_00947.

Genes: mfv:Mfer_0319, cdf:CD630_27260, cdf:CD630_28340, ast:Asulf_00165, mfv:Mfer_1158, pdc:CDIF630_00293, dfl:DFE_1350, dth:DICTH_1969, cdf:CD630_01740, cdf:CD630_01750, dhy:DESAM_22496, tfr:BR63_06570, cdf:CD630_07160, psor:RSJ16_09065, chy:CHY_0733, psel:GM415_12865, pdc:CDIF630_00947, cdf:CD630_11910, mhaz:BHR79_08975, cdf:CD630_31100, cdf:CD630_33950, pdc:CDIF630_03359, kbs:EPA93_18905, mst:Msp_1402, rxy:Rxyl_0973, cdc:CD196_0388, cdc:CD196_2932, cdf:CD630_07260, cdf:CD630_07250